# Metabolic pathways - Rhodococcus sp. DN22 (part 5 of 5)
KEGG pathway rhoo01100
Organism: Rhodococcus sp. DN22 (Prokaryotes > Bacteria > Actinomycetota > Rhodococcus)
Derived from the reference map by orthology, which does not show that the pathway is active here.
Only part of this genome's gene assignments is listed here.

[Further reactions]
- Phosphatidyl-myo-inositol dimannoside <=> Triacylated phosphatidyl-myo-inositol dimannoside. Acyl-CoA + Phosphatidyl-myo-inositol dimannoside <=> CoA + Triacylated phosphatidyl-myo-inositol dimannoside (R12042, EC 2.3.1.265). Catalysed by phosphatidylinositol dimannoside acyltransferase: RA302_13705.
- Links Ubiquinol and Ubiquinone. 2 Ubiquinol + Oxygen + 4 H+ <=> 2 Ubiquinone + 2 H2O + 4 H+ (R11325, EC 7.1.1.7). Catalysed by cytochrome bd ubiquinol oxidase subunit II: cydB (RA302_23580).
- UDP-N-acetylmuramoyl-L-alanyl-gamma-D-glutamyl-meso-2,6-diaminopimelate <=> UDP-N-acetylmuramoyl-L-alanyl-D-glutamyl-6-carboxy-L-lysyl-D-alanyl-D-alanine. ATP + UDP-N-acetylmuramoyl-L-alanyl-gamma-D-glutamyl-meso-2,6-diaminopimelate + D-Alanyl-D-alanine <=> ADP + Orthophosphate + UDP-N-acetylmuramoyl-L-alanyl-D-glutamyl-6-carboxy-L-lysyl-D-alanyl-D-alanine (R04617, EC 6.3.2.10). Catalysed by UDP-N-acetylmuramoyl-tripeptide--D-alanyl-D-alanine ligase: murF (RA302_17010).
- UDP-N-acetylmuramoyl-L-alanyl-D-glutamyl-6-carboxy-L-lysyl-D-alanyl-D-alanine <=> Undecaprenyl-diphospho-N-acetylmuramoyl-L-alanyl-D-glutamyl-meso-2,6-diaminopimeloyl-D-alanyl-D-alanine. UDP-N-acetylmuramoyl-L-alanyl-D-glutamyl-6-carboxy-L-lysyl-D-alanyl-D-alanine + di-trans,poly-cis-Undecaprenyl phosphate <=> UMP + Undecaprenyl-diphospho-N-acetylmuramoyl-L-alanyl-D-glutamyl-meso-2,6-diaminopimeloyl-D-alanyl-D-alanine (R05630, EC 2.7.8.13). Catalysed by phospho-N-acetylmuramoyl-pentapeptide-transferase: mraY (RA302_17005), mraY (RA302_19110).
- Undecaprenyl-diphospho-N-acetylmuramoyl-L-alanyl-D-glutamyl-meso-2,6-diaminopimeloyl-D-alanyl-D-alanine <=> Undecaprenyl-diphospho-N-acetylmuramoyl-(N-acetylglucosamine)-L-alanyl-D-glutamyl-meso-2,6-diaminopimeloyl-D-alanyl-D-alanine. Undecaprenyl-diphospho-N-acetylmuramoyl-L-alanyl-D-glutamyl-meso-2,6-diaminopimeloyl-D-alanyl-D-alanine + UDP-N-acetyl-alpha-D-glucosamine <=> Undecaprenyl-diphospho-N-acetylmuramoyl-(N-acetylglucosamine)-L-alanyl-D-glutamyl-meso-2,6-diaminopimeloyl-D-alanyl-D-alanine + UDP (R05032, EC 2.4.1.227). Catalysed by UDP-N-acetylglucosamine--N-acetylmuramyl-(pentapeptide) pyrophosphoryl-undecaprenol N-acetylglucosamine transferase: murG (RA302_16990).
- alpha,alpha'-Trehalose 6-phosphate <=> alpha,alpha-Trehalose. alpha,alpha'-Trehalose 6-phosphate + H2O <=> alpha,alpha-Trehalose + Orthophosphate (R02778, EC 3.1.3.12). Catalysed by trehalose 6-phosphate phosphatase: otsB (RA302_13880), otsB (RA302_16180).
- Cellobiose <=> D-Glucose. Cellobiose + H2O <=> 2 D-Glucose (R00306, EC 3.2.1.21). Catalysed by beta-glucosidase: RA302_13645.
- Cellodextrin <=> Cellobiose. Cellodextrin + (n-2) H2O <=> (n-2) D-Glucose + Cellobiose (R02887, EC 3.2.1.21). Catalysed by beta-glucosidase: RA302_13645.
- beta-D-Glucoside <=> D-Glucose. beta-D-Glucoside + H2O <=> D-Glucose + ROH (R03527, EC 3.2.1.21). Catalysed by beta-glucosidase: RA302_13645.
- 2,5-Dioxopentanoate <=> 2-Oxoglutarate. 2,5-Dioxopentanoate + NAD+ + H2O <=> 2-Oxoglutarate + NADH + H+ (R11768, EC 1.2.1.-). Catalysed by alpha-ketoglutaric semialdehyde dehydrogenase: RA302_27085.
- (Indol-3-yl)acetamide <=> Indole-3-acetate. (Indol-3-yl)acetamide + H2O <=> Indole-3-acetate + Ammonia (R03096, EC 3.5.1.4). Catalysed by amidase: RA302_29575.
- (Indol-3-yl)acetamide <=> 3-Indoleacetonitrile. (Indol-3-yl)acetamide <=> 3-Indoleacetonitrile + H2O (R04020, EC 4.2.1.84). Catalysed by nitrile hydratase subunit alpha: nthA (RA302_29580); nitrile hydratase subunit beta: nthB (RA302_29585).
- Phenylacetyl-CoA <=> Phenylacetic acid. Phenylacetyl-CoA + H2O <=> Phenylacetic acid + CoA (R09840, EC 3.1.2.-). Catalysed by acyl-CoA thioesterase: paaI (RA302_27045).
- 3-Oxoadipate <=> 2-Maleylacetate. 3-Oxoadipate + NAD+ <=> 2-Maleylacetate + NADH + H+ (R02988, EC 1.3.1.32). Catalysed by maleylacetate reductase: RA302_04230.
- 3-Oxoadipate <=> 2-Maleylacetate. 3-Oxoadipate + NADP+ <=> 2-Maleylacetate + NADPH + H+ (R02989, EC 1.3.1.32). Catalysed by maleylacetate reductase: RA302_04230.
- L-Formylkynurenine <=> Formylanthranilate. L-Formylkynurenine + H2O <=> Formylanthranilate + L-Alanine (R03936, EC 3.7.1.3). Catalysed by kynureninase: kynU.
- Formylanthranilate <=> Anthranilate. Formylanthranilate + H2O <=> Formate + Anthranilate (R00988, EC 3.5.1.9). Catalysed by arylformamidase: kynB.
- Anthranilate <=> L-Kynurenine. L-Kynurenine + H2O <=> Anthranilate + L-Alanine (R00987, EC 3.7.1.3). Catalysed by kynureninase: kynU.
- 3-Hydroxyanthranilate <=> Cinnavalininate. 2 3-Hydroxyanthranilate + 4 Oxygen <=> Cinnavalininate + 2 Superoxide + 2 Hydrogen peroxide + 2 H+ (R02670, EC 1.11.1.21, 1.11.1.6). Catalysed by catalase: RA302_02365, RA302_28160; catalase-peroxidase: katG.
- Nicotinate D-ribonucleotide <=> Deamino-NAD+. Deamino-NAD+ + H2O <=> AMP + Nicotinate D-ribonucleotide (R03004, EC 3.6.1.22). Catalysed by NAD+ diphosphatase: nudC (RA302_11005).
- Nicotinate D-ribonucleotide <=> Nicotinate D-ribonucleoside. Nicotinate D-ribonucleotide + H2O <=> Nicotinate D-ribonucleoside + Orthophosphate (R03346, EC 3.1.3.5). Catalysed by 5'-nucleotidase: RA302_01495; 5'-nucleotidase: RA302_07255.
- NAD+ <=> NADP+. NADPH + NAD+ <=> NADP+ + NADH (R00112, EC 1.6.1.1). Catalysed by NAD(P) transhydrogenase: sthA (RA302_23160).
- dGDP <=> dGTP. dGTP + Pyruvate <=> dGDP + Phosphoenolpyruvate (R01858, EC 2.7.1.40). Catalysed by pyruvate kinase: pyk.
- dGDP <=> dGMP. ATP + dGMP <=> ADP + dGDP (R02090, EC 2.7.4.8). Catalysed by guanylate kinase: gmk.
- dCDP <=> dCMP. ATP + dCMP <=> ADP + dCDP (R01665, EC 2.7.4.25). Catalysed by CMP/dCMP kinase: cmk.
- Links Enzyme N6-(lipoyl)lysine + 4-Methyl-2-oxopentanoate and [Dihydrolipoyllysine-residue (2-methylpropanoyl)transferase] S-(3-methylbutanoyl)dihydrolipoyllysine. 4-Methyl-2-oxopentanoate + Enzyme N6-(lipoyl)lysine <=> [Dihydrolipoyllysine-residue (2-methylpropanoyl)transferase] S-(3-methylbutanoyl)dihydrolipoyllysine + CO2 (R01702, EC 1.2.4.4). Catalysed by 2-oxoisovalerate dehydrogenase E1 component subunit alpha: pdhA; 2-oxoisovalerate dehydrogenase E1 component subunit beta: RA302_19285, RA302_29750.
- L-Alanine <=> Pyruvate. L-Alanine + NAD+ + H2O <=> Pyruvate + Ammonia + NADH + H+ (R00396, EC 1.4.1.1). Catalysed by alanine dehydrogenase: ald (RA302_04220).
- L-Alanine <=> D-Alanine (R00401, EC 5.1.1.1). Catalysed by alanine racemase: alr (RA302_09545).
- L-Citrulline <=> L-Arginine. L-Arginine + H2O <=> L-Citrulline + Ammonia (R00552, EC 3.5.3.6). Catalysed by arginine deiminase: arcA (RA302_21305).
- 4-Guanidinobutanamide <=> 4-Guanidinobutanoate. 4-Guanidinobutanamide + H2O <=> 4-Guanidinobutanoate + Ammonia (R03180, EC 3.5.1.4). Catalysed by amidase: RA302_29575.
- Indole <=> L-Tryptophan. L-Serine + Indole <=> L-Tryptophan + H2O (R00674, EC 4.2.1.20). Catalysed by tryptophan synthase alpha chain: trpA.
- Pyridoxal phosphate <=> Pyridoxamine phosphate. Pyridoxamine phosphate + H2O + Oxygen <=> Pyridoxal phosphate + Ammonia + Hydrogen peroxide (R00277, EC 1.4.3.5). Catalysed by pyridoxamine 5'-phosphate oxidase: pdxH.
- Pyridoxamine phosphate <=> Pyridoxamine. ATP + Pyridoxamine <=> ADP + Pyridoxamine phosphate (R02493, EC 2.7.1.35). Catalysed by pyridoxine kinase: thiD.
- D-Gluconic acid <=> 6-Phospho-D-gluconate. ATP + D-Gluconic acid <=> ADP + 6-Phospho-D-gluconate (R01737, EC 2.7.1.12). Catalysed by gluconokinase: RA302_25835.
- O-Phospho-L-serine <=> L-Cysteine. O-Phospho-L-serine + Hydrogen sulfide <=> L-Cysteine + Orthophosphate (R07274, EC 2.5.1.47). Catalysed by cysteine synthase: RA302_08385.
- Thiamine <=> 5-(2-Hydroxyethyl)-4-methylthiazole + 4-Amino-5-hydroxymethyl-2-methylpyrimidine. Thiamine + H2O <=> 4-Amino-5-hydroxymethyl-2-methylpyrimidine + 5-(2-Hydroxyethyl)-4-methylthiazole + H+ (R02133, EC 3.5.99.2). Catalysed by thiaminase (transcriptional activator TenA): RA302_19355, RA302_25615.
- 4-Amino-5-aminomethyl-2-methylpyrimidine <=> 4-Amino-5-hydroxymethyl-2-methylpyrimidine. 4-Amino-5-aminomethyl-2-methylpyrimidine + H2O <=> 4-Amino-5-hydroxymethyl-2-methylpyrimidine + Ammonia (R09993, EC 3.5.99.2). Catalysed by thiaminase (transcriptional activator TenA): RA302_19355, RA302_25615.
- 3-Hydroxy-9,10-secoandrosta-1,3,5(10)-triene-9,17-dione <=> 3,4-Dihydroxy-9,10-secoandrosta-1,3,5(10)-triene-9,17-dione. 3-Hydroxy-9,10-secoandrosta-1,3,5(10)-triene-9,17-dione + Reduced FMN + Oxygen <=> 3,4-Dihydroxy-9,10-secoandrosta-1,3,5(10)-triene-9,17-dione + FMN + H2O (R09819, EC 1.14.14.12). Catalysed by 3-hydroxy-9,10-secoandrosta-1,3,5(10)-triene-9,17-dione monooxygenase reductase component: RA302_04035.
- Thymidine <=> dTMP. dTMP + H2O <=> Thymidine + Orthophosphate (R01569, EC 3.1.3.5). Catalysed by 5'-nucleotidase: RA302_01495; 5'-nucleotidase: RA302_07255.
- 7,8-Diaminononanoate <=> 8-Amino-7-(carboxyamino)nonanoate. 7,8-Diaminononanoate + CO2 <=> 8-Amino-7-(carboxyamino)nonanoate (R12933, EC 6.3.3.3). Catalysed by dethiobiotin synthetase: bioD.
- 3-Hydroxypimeloyl-CoA <=> 3-Oxopimeloyl-CoA. 3-Hydroxypimeloyl-CoA + NAD+ <=> 3-Oxopimeloyl-CoA + NADH + H+ (R05305, EC 1.1.1.35). Catalysed by 3-hydroxyacyl-CoA dehydrogenase / enoyl-CoA hydratase / 3-hydroxybutyryl-CoA epimerase: RA302_02090.
- Biotin <=> Biotinyl-5'-AMP. ATP + Biotin <=> Diphosphate + Biotinyl-5'-AMP (R01074, EC 6.3.4.15). Catalysed by BirA family transcriptional regulator, biotin operon repressor / biotin---[acetyl-CoA-carboxylase] ligase: RA302_10555.
- Biotinyl-5'-AMP <=> Holo-[carboxylase]. Biotinyl-5'-AMP + Apo-[carboxylase] <=> AMP + Holo-[carboxylase] (R05145, EC 6.3.4.15). Catalysed by BirA family transcriptional regulator, biotin operon repressor / biotin---[acetyl-CoA-carboxylase] ligase: RA302_10555.
- (S)-Allantoin <=> (R)(-)-Allantoin (R03925, EC 5.1.99.3). Catalysed by allantoin racemase: RA302_23235.
- Urea-1-carboxylate <=> CO2. Urea-1-carboxylate + H2O <=> 2 CO2 + 2 Ammonia (R00005, EC 3.5.1.54). Catalysed by allophanate hydrolase: atzF (RA302_07735).
- Urea <=> HCO3-. Urea + 2 H2O <=> HCO3- + 2 Ammonia (R13420, EC 3.5.1.5). Catalysed by urease subunit beta: RA302_01435.
- HCO3- <=> CO2. HCO3- + H+ <=> CO2 + H2O (R10092, EC 4.2.1.1). Catalysed by carbonic anhydrase: RA302_33380.
- ADP-glucose <=> alpha-Maltose 1-phosphate. ADP-glucose + D-Glucose 1-phosphate <=> ADP + alpha-Maltose 1-phosphate (R11530, EC 2.4.1.342). Catalysed by alpha-maltose-1-phosphate synthase: glgA (RA302_20190).
- Naringenin <=> Naringenin 7-O-beta-D-glucoside. Naringenin 7-O-beta-D-glucoside + H2O <=> Naringenin + beta-D-Glucose (R13081, EC 3.2.1.21). Catalysed by beta-glucosidase: RA302_13645.
- (S)-4-Hydroxymandelonitrile <=> Dhurrin. Dhurrin + H2O <=> (S)-4-Hydroxymandelonitrile + beta-D-Glucose (R10035, EC 3.2.1.21). Catalysed by beta-glucosidase: RA302_13645.
- Sphinganine 1-phosphate <=> Ethanolamine phosphate. Sphinganine 1-phosphate <=> Ethanolamine phosphate + Hexadecanal (R02464, EC 4.1.2.27). Catalysed by sphinganine-1-phosphate aldolase: RA302_16540.
- Reduced FMN <=> FMN. Reduced FMN + NADP+ <=> FMN + NADPH + H+ (R05706, EC 1.5.1.38). Catalysed by FMN reductase: msuE.
- Reduced FMN <=> Dimethylbenzimidazole. Reduced FMN + Oxygen <=> Dimethylbenzimidazole + D-Erythrose 4-phosphate + H2O (R09083, EC 1.13.11.79). Catalysed by 5,6-dimethylbenzimidazole synthase: bluB (RA302_11320).
- Formaldehyde <=> Formate. 2 Formaldehyde + H2O <=> Formate + Methanol (R00614, EC 1.2.98.1). Catalysed by formaldehyde dismutase / methanol dehydrogenase: mdo (RA302_08905).
- Propanoate <=> Propanoyl-CoA. ATP + Propanoate + CoA <=> AMP + Diphosphate + Propanoyl-CoA (R00925, EC 6.2.1.1, 6.2.1.17). Catalysed by acetyl-CoA synthetase: acs, RA302_12190, RA302_28115; propionyl-CoA synthetase: RA302_22310, RA302_34430.
- Propanoate <=> Propanoyl phosphate. ATP + Propanoate <=> ADP + Propanoyl phosphate (R01353, EC 2.7.2.1). Catalysed by acetate kinase: RA302_07365.
- D-Tagatose 6-phosphate <=> D-Tagatose 1,6-bisphosphate. D-Tagatose 6-phosphate + ATP <=> D-Tagatose 1,6-bisphosphate + ADP (R03236, EC 2.7.1.11). Catalysed by ATP-dependent phosphofructokinase / diphosphate-dependent phosphofructokinase: RA302_11595.
- Putrescine <=> 4-Aminobutyraldehyde. Putrescine + Oxygen + H2O <=> 4-Aminobutyraldehyde + Ammonia + Hydrogen peroxide (R01151, EC 1.4.3.10). Catalysed by putrescine oxidase: RA302_21485.
- 5-Hydroxy-N-formylkynurenine <=> 5-Hydroxykynurenine. 5-Hydroxy-N-formylkynurenine + H2O <=> 5-Hydroxykynurenine + Formate (R04911, EC 3.5.1.9). Catalysed by arylformamidase: kynB.
- N-Methylhydantoin <=> N-Carbamoylsarcosine. ATP + N-Methylhydantoin + 2 H2O <=> ADP + Orthophosphate + N-Carbamoylsarcosine (R03187, EC 3.5.2.14). Catalysed by N-methylhydantoinase A: RA302_28850; N-methylhydantoinase B: RA302_28845.
- L-Glutamate 5-semialdehyde <=> L-Glutamate. L-Glutamate 5-semialdehyde + NAD+ + H2O <=> L-Glutamate + NADH + H+ (R00245, EC 1.2.1.88). Catalysed by 1-pyrroline-5-carboxylate dehydrogenase: pruA.
- 3'-Phosphoadenylyl sulfate <=> Adenylyl sulfate. 3'-Phosphoadenylyl sulfate + H2O <=> Adenylyl sulfate + Orthophosphate (R00508, EC 3.1.3.7). Catalysed by 3'(2'), 5'-bisphosphate nucleotidase: RA302_19040.
- sn-Glycerol 3-phosphate <=> Glycerone phosphate. sn-Glycerol 3-phosphate + NAD+ <=> Glycerone phosphate + NADH + H+ (R00842, EC 1.1.1.94). Catalysed by glycerol-3-phosphate dehydrogenase (NAD(P)+): RA302_11725.
- sn-Glycerol 3-phosphate <=> Glycerone phosphate. sn-Glycerol 3-phosphate + NADP+ <=> Glycerone phosphate + NADPH + H+ (R00844, EC 1.1.1.94). Catalysed by glycerol-3-phosphate dehydrogenase (NAD(P)+): RA302_11725.
- sn-Glycerol 3-phosphate <=> Glycerol. ATP + Glycerol <=> ADP + sn-Glycerol 3-phosphate (R00847, EC 2.7.1.30). Catalysed by glycerol kinase: glpK (RA302_10320), glpK (RA302_22490).
- 1,2-Diacyl-sn-glycerol <=> Phosphatidate. ATP + 1,2-Diacyl-sn-glycerol <=> ADP + Phosphatidate (R02240, EC 2.7.1.107). Catalysed by diacylglycerol kinase (ATP): RA302_24360.
- N-Acetyl-D-glucosamine 6-phosphate <=> N-Acetylmuramic acid 6-phosphate. (R)-Lactate + N-Acetyl-D-glucosamine 6-phosphate <=> N-Acetylmuramic acid 6-phosphate + H2O (R08555, EC 4.2.1.126). Catalysed by N-acetylmuramic acid 6-phosphate etherase: murQ (RA302_05975).
- Ethanolamine <=> Acetaldehyde. Ethanolamine <=> Acetaldehyde + Ammonia (R00749, EC 4.3.1.7). Catalysed by ethanolamine ammonia-lyase small subunit: eutC (RA302_09085).
- CDP-diacylglycerol <=> Phosphatidylglycerophosphate. CDP-diacylglycerol + sn-Glycerol 3-phosphate <=> CMP + Phosphatidylglycerophosphate (R01801, EC 2.7.8.5). Catalysed by CDP-diacylglycerol---glycerol-3-phosphate 3-phosphatidyltransferase: pgsA (RA302_13035).
- D-Glucose 6-phosphate <=> D-Glucose. ATP + D-Glucose <=> ADP + D-Glucose 6-phosphate (R00299, EC 2.7.1.2). Catalysed by glucokinase: RA302_05345.
- D-Glucose 6-phosphate <=> D-Fructose 6-phosphate (R00771, EC 5.3.1.9). Catalysed by glucose-6-phosphate isomerase: pgi.
- D-Ornithine <=> D-Arginine. D-Arginine + H2O <=> D-Ornithine + Urea (R02458, EC 3.5.3.10). Catalysed by guanidinobutyrase / D-arginase: speB (RA302_03115).
- Cys-Gly <=> Glycine + L-Cysteine. Cys-Gly + H2O <=> L-Cysteine + Glycine (R00899, EC 3.4.11.2). Catalysed by aminopeptidase N: pepN (RA302_15355), pepN (RA302_18350).
- R-S-Cysteinylglycine <=> S-Substituted L-cysteine. R-S-Cysteinylglycine + H2O <=> S-Substituted L-cysteine + Glycine (R04951, EC 3.4.11.2). Catalysed by aminopeptidase N: pepN.
- L-Asparagine <=> L-Aspartate. L-Asparagine + H2O <=> L-Aspartate + Ammonia (R00485, EC 3.5.1.1). Catalysed by L-asparaginase: RA302_27540.
- L-Asparagine <=> L-Aspartate. ATP + L-Aspartate + L-Glutamine + H2O <=> AMP + Diphosphate + L-Asparagine + L-Glutamate (R00578, EC 6.3.5.4). Catalysed by asparagine synthase (glutamine-hydrolysing): asnB (RA302_17230).
- ITP <=> IMP. ITP + H2O <=> IMP + Diphosphate (R00720, EC 3.6.1.66). Catalysed by XTP/dITP diphosphohydrolase: rdgB.
- ITP <=> IDP. ATP + IDP <=> ADP + ITP (R00722, EC 2.7.4.6). Catalysed by nucleoside-diphosphate kinase: ndk.
- Cob(I)alamin <=> Cobamide coenzyme. ATP + Cob(I)alamin <=> Triphosphate + Cobamide coenzyme (R01492, EC 2.5.1.17). Catalysed by cob(I)alamin adenosyltransferase: cobO.
- Deoxycytidine <=> dCMP. dCMP + H2O <=> Deoxycytidine + Orthophosphate (R01664, EC 3.1.3.5). Catalysed by 5'-nucleotidase: RA302_01495; 5'-nucleotidase: RA302_07255.
- Pyridoxal <=> Pyridoxamine. Pyridoxamine + H2O + Oxygen <=> Pyridoxal + Ammonia + Hydrogen peroxide (R01710, EC 1.4.3.5). Catalysed by pyridoxamine 5'-phosphate oxidase: pdxH.
- Pyridoxal <=> Pyridoxine. Pyridoxine + Oxygen <=> Pyridoxal + Hydrogen peroxide (R01711, EC 1.4.3.5). Catalysed by pyridoxamine 5'-phosphate oxidase: pdxH.
- O-Acetyl-L-homoserine <=> L-Homoserine. Acetyl-CoA + L-Homoserine <=> CoA + O-Acetyl-L-homoserine (R01776, EC 2.3.1.31). Catalysed by homoserine O-acetyltransferase/O-succinyltransferase: RA302_09995.
- Nicotinamide-beta-riboside <=> Nicotinamide D-ribonucleotide. Nicotinamide D-ribonucleotide + H2O <=> Nicotinamide-beta-riboside + Orthophosphate (R02323, EC 3.1.3.5). Catalysed by 5'-nucleotidase: RA302_01495; 5'-nucleotidase: RA302_07255.
- Nicotinamide D-ribonucleotide <=> NAD+. NAD+ + H2O <=> AMP + Nicotinamide D-ribonucleotide (R00103, EC 3.6.1.22). Catalysed by NAD+ diphosphatase: nudC.
- Nicotinamide D-ribonucleotide <=> NAD+. ATP + Nicotinamide D-ribonucleotide <=> Diphosphate + NAD+ (R00137, EC 2.7.7.18). Catalysed by nicotinate-nucleotide adenylyltransferase: nadD.
- Deoxycytidine <=> Deoxyuridine. Deoxycytidine + H2O <=> Deoxyuridine + Ammonia (R02485, EC 3.5.4.5). Catalysed by cytidine deaminase: RA302_10210.
- Deoxyuridine <=> dUMP. dUMP + H2O <=> Deoxyuridine + Orthophosphate (R02102, EC 3.1.3.5). Catalysed by 5'-nucleotidase: RA302_01495; 5'-nucleotidase: RA302_07255.
- beta-D-Fructose 6-phosphate <=> alpha-D-Glucose 6-phosphate. alpha-D-Glucose 6-phosphate <=> beta-D-Fructose 6-phosphate (R02740, EC 5.3.1.9). Catalysed by glucose-6-phosphate isomerase: pgi.
- 2-Deoxy-D-ribose 5-phosphate <=> D-Glyceraldehyde 3-phosphate. 2-Deoxy-D-ribose 5-phosphate <=> D-Glyceraldehyde 3-phosphate + Acetaldehyde (R01066, EC 4.1.2.4). Catalysed by deoxyribose-phosphate aldolase: deoC (RA302_07980).
- UDP-N-acetylmuramoyl-L-alanine <=> UDP-N-acetylmuramoyl-L-alanyl-D-glutamate. ATP + UDP-N-acetylmuramoyl-L-alanine + D-Glutamate <=> ADP + Orthophosphate + UDP-N-acetylmuramoyl-L-alanyl-D-glutamate (R02783, EC 6.3.2.9). Catalysed by UDP-N-acetylmuramoylalanine--D-glutamate ligase: murD (RA302_17000).
- UDP-N-acetylmuramoyl-L-alanyl-gamma-D-glutamyl-L-lysine <=> UDPMurNAc(oyl-L-Ala-D-gamma-Glu-L-Lys-D-Ala-D-Ala). ATP + UDP-N-acetylmuramoyl-L-alanyl-gamma-D-glutamyl-L-lysine + D-Alanyl-D-alanine <=> ADP + Orthophosphate + UDPMurNAc(oyl-L-Ala-D-gamma-Glu-L-Lys-D-Ala-D-Ala) (R04573, EC 6.3.2.10). Catalysed by UDP-N-acetylmuramoyl-tripeptide--D-alanyl-D-alanine ligase: murF.
- UDPMurNAc(oyl-L-Ala-D-gamma-Glu-L-Lys-D-Ala-D-Ala) <=> MurAc(oyl-L-Ala-D-gamma-Glu-L-Lys-D-Ala-D-Ala)-diphospho-undecaprenol. UDPMurNAc(oyl-L-Ala-D-gamma-Glu-L-Lys-D-Ala-D-Ala) + di-trans,poly-cis-Undecaprenyl phosphate <=> UMP + MurAc(oyl-L-Ala-D-gamma-Glu-L-Lys-D-Ala-D-Ala)-diphospho-undecaprenol (R05629, EC 2.7.8.13). Catalysed by phospho-N-acetylmuramoyl-pentapeptide-transferase: mraY.
- MurAc(oyl-L-Ala-D-gamma-Glu-L-Lys-D-Ala-D-Ala)-diphospho-undecaprenol <=> Undecaprenyl-diphospho-N-acetylmuramoyl-(N-acetylglucosamine)-L-alanyl-gamma-D-glutamyl-L-lysyl-D-alanyl-D-alanine. MurAc(oyl-L-Ala-D-gamma-Glu-L-Lys-D-Ala-D-Ala)-diphospho-undecaprenol + UDP-N-acetyl-alpha-D-glucosamine <=> Undecaprenyl-diphospho-N-acetylmuramoyl-(N-acetylglucosamine)-L-alanyl-gamma-D-glutamyl-L-lysyl-D-alanyl-D-alanine + UDP (R05662, EC 2.4.1.227). Catalysed by UDP-N-acetylglucosamine--N-acetylmuramyl-(pentapeptide) pyrophosphoryl-undecaprenol N-acetylglucosamine transferase: murG.
- XTP <=> Xanthosine 5'-phosphate. XTP + H2O <=> Xanthosine 5'-phosphate + Diphosphate (R02720, EC 3.6.1.66). Catalysed by XTP/dITP diphosphohydrolase: rdgB.
- Pantetheine <=> Pantetheine 4'-phosphate. ATP + Pantetheine <=> ADP + Pantetheine 4'-phosphate (R02971, EC 2.7.1.33). Catalysed by type I pantothenate kinase: coaA.
- 3-Mercaptolactate <=> Mercaptopyruvate. 3-Mercaptolactate + NAD+ <=> Mercaptopyruvate + NADH + H+ (R03104, EC 1.1.1.27). Catalysed by L-lactate dehydrogenase: RA302_20480.
- UDP-N-acetylmuramoyl-L-alanine <=> UDP-N-acetylmuramate. ATP + UDP-N-acetylmuramate + L-Alanine <=> ADP + Orthophosphate + UDP-N-acetylmuramoyl-L-alanine (R03193, EC 6.3.2.8). Catalysed by UDP-N-acetylmuramate--alanine ligase: murC (RA302_16985).
- 2-Carboxy-2,5-dihydro-5-oxofuran-2-acetate <=> 3-Carboxy-cis,cis-muconate (R03307, EC 5.5.1.2). Catalysed by 3-carboxy-cis,cis-muconate cycloisomerase: pcaB (RA302_25705).
- 3-Carboxy-cis,cis-muconate <=> 3,4-Dihydroxybenzoate. 3,4-Dihydroxybenzoate + Oxygen <=> 3-Carboxy-cis,cis-muconate (R01631, EC 1.13.11.3). Catalysed by protocatechuate 3,4-dioxygenase, alpha subunit: pcaG (RA302_25700); protocatechuate 3,4-dioxygenase, beta subunit: pcaH (RA302_25695).
- 2-Carboxy-2,5-dihydro-5-oxofuran-2-acetate <=> 2-Oxo-2,3-dihydrofuran-5-acetate. 2-Carboxy-2,5-dihydro-5-oxofuran-2-acetate <=> 2-Oxo-2,3-dihydrofuran-5-acetate + CO2 (R03470, EC 4.1.1.44). Catalysed by 3-oxoadipate enol-lactonase / 4-carboxymuconolactone decarboxylase: pcaD.
- Carbamate <=> Carbamoyl phosphate. ATP + Carbamate <=> ADP + Carbamoyl phosphate (R01395, EC 6.3.5.5). Catalysed by carbamoyl-phosphate synthase large subunit: carB; carbamoyl-phosphate synthase small subunit: carA.
- Glutaminyl-tRNA <=> L-Glutamyl-tRNA(Gln). Glutaminyl-tRNA + L-Glutamate + Orthophosphate + ADP <=> L-Glutamyl-tRNA(Gln) + L-Glutamine + ATP + H2O (R03905, EC 6.3.5.7). Catalysed by aspartyl-tRNA(Asn)/glutamyl-tRNA(Gln) amidotransferase subunit B: gatB (RA302_11600); aspartyl-tRNA(Asn)/glutamyl-tRNA(Gln) amidotransferase subunit C: gatC (RA302_11565).
- 3-Hydroxyisovaleryl-CoA <=> 3-Methylcrotonyl-CoA. 3-Hydroxyisovaleryl-CoA <=> 3-Methylcrotonyl-CoA + H2O (R04137, EC 4.2.1.17). Catalysed by enoyl-CoA hydratase: RA302_11470, RA302_19120; 3-hydroxyacyl-CoA dehydrogenase / enoyl-CoA hydratase / 3-hydroxybutyryl-CoA epimerase: RA302_02090.
- (2S,3S)-3-Hydroxy-2-methylbutanoyl-CoA <=> 2-Methylacetoacetyl-CoA. (2S,3S)-3-Hydroxy-2-methylbutanoyl-CoA + NAD+ <=> 2-Methylacetoacetyl-CoA + NADH + H+ (R04203, EC 1.1.1.35). Catalysed by 3-hydroxyacyl-CoA dehydrogenase / enoyl-CoA hydratase / 3-hydroxybutyryl-CoA epimerase: RA302_02090.
- (2S,3S)-3-Hydroxy-2-methylbutanoyl-CoA <=> 2-Methylbut-2-enoyl-CoA. (2S,3S)-3-Hydroxy-2-methylbutanoyl-CoA <=> 2-Methylbut-2-enoyl-CoA + H2O (R04204, EC 4.2.1.17). Catalysed by enoyl-CoA hydratase: RA302_11470, RA302_19120; 3-hydroxyacyl-CoA dehydrogenase / enoyl-CoA hydratase / 3-hydroxybutyryl-CoA epimerase: RA302_02090.
- Cortolone <=> Tetrahydrocortisone. Cortolone + NAD+ <=> Tetrahydrocortisone + NADH + H+ (R04831, EC 1.1.1.53). Catalysed by 3alpha(or 20beta)-hydroxysteroid dehydrogenase: RA302_24095.
- Cortol <=> Urocortisol. Cortol + NAD+ <=> Urocortisol + NADH + H+ (R04834, EC 1.1.1.53). Catalysed by 3alpha(or 20beta)-hydroxysteroid dehydrogenase: RA302_24095.
- Pregnanediol <=> Pregnanolone. Pregnanediol + NAD+ <=> Pregnanolone + NADH + H+ (R04847, EC 1.1.1.53). Catalysed by 3alpha(or 20beta)-hydroxysteroid dehydrogenase: RA302_24095.
- Selenohomocysteine <=> L-Selenomethionine. Selenohomocysteine + 5-Methyltetrahydropteroyltri-L-glutamate <=> L-Selenomethionine + Tetrahydropteroyltri-L-glutamate (R09365, EC 2.1.1.13). Catalysed by 5-methyltetrahydrofolate--homocysteine methyltransferase: metH.
- L-Selenomethionine <=> Selenomethionyl-tRNA(Met). ATP + L-Selenomethionine + tRNA(Met) <=> AMP + Diphosphate + Selenomethionyl-tRNA(Met) (R04773, EC 6.1.1.10). Catalysed by methionyl-tRNA synthetase: metG (RA302_21260).
- trans-3-Chloro-2-propene-1-ol <=> trans-1,3-Dichloropropene. trans-1,3-Dichloropropene + H2O <=> trans-3-Chloro-2-propene-1-ol + Hydrochloric acid (R05367, EC 3.8.1.5). Catalysed by haloalkane dehalogenase: RA302_05805.
- cis-3-Chloro-2-propene-1-ol <=> cis-1,3-Dichloropropene. cis-1,3-Dichloropropene + H2O <=> cis-3-Chloro-2-propene-1-ol + Hydrochloric acid (R05368, EC 3.8.1.5). Catalysed by haloalkane dehalogenase: RA302_05805.
- 2-Chloroethanol <=> 1,2-Dichloroethane. 1,2-Dichloroethane + H2O <=> 2-Chloroethanol + Hydrochloric acid (R05284, EC 3.8.1.5). Catalysed by haloalkane dehalogenase: RA302_05805.
- 2-Chloromaleylacetate <=> 2-Maleylacetate. 2-Chloromaleylacetate + NADH <=> 2-Maleylacetate + NAD+ + Cl- (R05355, EC 1.3.1.32). Catalysed by maleylacetate reductase: RA302_04230.
- cis-2-Chloro-4-carboxymethylenebut-2-en-1,4-olide <=> 2-Chloromaleylacetate. cis-2-Chloro-4-carboxymethylenebut-2-en-1,4-olide + H2O <=> 2-Chloromaleylacetate (R05511, EC 3.1.1.45). Catalysed by carboxymethylenebutenolidase: RA302_26575.
- Cobalt-precorrin 3 <=> Cobalt-precorrin 4. Cobalt-precorrin 3 + S-Adenosyl-L-methionine <=> Cobalt-precorrin 4 + S-Adenosyl-L-homocysteine (R05809, EC 2.1.1.131). Catalysed by precorrin-2 C20-methyltransferase / precorrin-3B C17-methyltransferase: cobJ.
- Phenanthrene-3,4-diol <=> 2-Hydroxy-2H-benzo[h]chromene-2-carboxylate. Phenanthrene-3,4-diol + Oxygen <=> 2-Hydroxy-2H-benzo[h]chromene-2-carboxylate (R05650, EC 1.13.11.-). Catalysed by extradiol dioxygenase: RA302_01130.
- (R)-Lipoate <=> Lipoyl-AMP. ATP + (R)-Lipoate <=> Diphosphate + Lipoyl-AMP (R07770, EC 6.3.1.20). Catalysed by lipoate---protein ligase: RA302_12760.
- 4-Fluorocatechol <=> 3-Fluoro-cis,cis-muconate. 4-Fluorocatechol + Oxygen <=> 3-Fluoro-cis,cis-muconate (R08115, EC 1.13.11.1). Catalysed by catechol 1,2-dioxygenase: catA.
- 3-Fluoro-cis,cis-muconate <=> 4-Fluoromuconolactone (R08116, EC 5.5.1.1). Catalysed by muconate cycloisomerase: RA302_26385.
- 4-Fluoromuconolactone <=> 2-Maleylacetate. 4-Fluoromuconolactone + H2O <=> 2-Maleylacetate + Hydrofluoric acid (R08121, EC 3.1.1.45). Catalysed by carboxymethylenebutenolidase: RA302_26575.
- Linamarin <=> Acetone cyanohydrin. Linamarin + H2O <=> Acetone cyanohydrin + beta-D-Glucose (R10040, EC 3.2.1.21). Catalysed by beta-glucosidase: RA302_13645.
- (S)-2-Aminobutanoate <=> gamma-L-Glutamyl-L-2-aminobutyrate. ATP + L-Glutamate + (S)-2-Aminobutanoate <=> ADP + Orthophosphate + gamma-L-Glutamyl-L-2-aminobutyrate (R10993, EC 6.3.2.2). Catalysed by glutamate---cysteine ligase: egtA.
- (R)-Lipoate <=> Enzyme N6-(lipoyl)lysine. ATP + (R)-Lipoate + [Lipoyl-carrier protein]-L-lysine <=> Protein N6-(lipoyl)lysine + AMP + Diphosphate (R11143, EC 6.3.1.20). Catalysed by lipoate---protein ligase: RA302_12760.
- (R)-Lipoate <=> Lipoylprotein. ATP + (R)-Lipoate + Glycine cleavage system H <=> Lipoylprotein + AMP + Diphosphate (R12433, EC 6.3.1.20). Catalysed by lipoate---protein ligase: RA302_12760.
- Dihydrolipoate <=> Dihydrolipoyl-AMP. ATP + Dihydrolipoate <=> Dihydrolipoyl-AMP + Diphosphate (R12434). Catalysed by lipoate---protein ligase: RA302_12760.
- Bilirubin <=> Biliverdin. Bilirubin + Oxidised coenzyme F420-(gamma-Glu)n <=> Biliverdin + Reduced coenzyme F420-(gamma-Glu)n (R12481, EC 1.3.98.-). Catalysed by F420H(2)-dependent biliverdin reductase: RA302_14985.
- Daidzin <=> Daidzein. Daidzin + H2O <=> Daidzein + beta-D-Glucose (R13051, EC 3.2.1.21). Catalysed by beta-glucosidase: RA302_13645.
- 1,3,4,6-Tetrachloro-1,4-cyclohexadiene + H2O <=> 2,4,5-Trichloro-2,5-cyclohexadiene-1-ol + Hydrochloric acid (R05369, EC 3.8.1.5). Catalysed by haloalkane dehalogenase: RA302_05805.
- 2,4,5-Trichloro-2,5-cyclohexadiene-1-ol + H2O <=> 2,5-Dichloro-2,5-cyclohexadiene-1,4-diol + Hydrochloric acid (R05370, EC 3.8.1.5). Catalysed by haloalkane dehalogenase: RA302_05805.

[Other genes on the map]
- atpB (RA302_18915): F-type H+-transporting ATPase subunit a [K02108]
- atpA (RA302_18895): F-type H+/Na+-transporting ATPase subunit alpha [K02111; EC 7.1.2.2, 7.2.2.1]
- atpD (RA302_18885): F-type H+/Na+-transporting ATPase subunit beta [K02112; EC 7.1.2.2, 7.2.2.1]
- ctaD (RA302_06025): cytochrome c oxidase subunit I [K02274; EC 7.1.1.9]
- ctaD (RA302_11435): cytochrome c oxidase subunit I [K02274; EC 7.1.1.9]
- ctaD (RA302_22230): cytochrome c oxidase subunit I [K02274; EC 7.1.1.9]
- ctaD (RA302_31980): cytochrome c oxidase subunit I [K02274; EC 7.1.1.9]
- ctaD (RA302_33010): cytochrome c oxidase subunit I [K02274; EC 7.1.1.9]
- ctaD (RA302_33340): cytochrome c oxidase subunit I [K02274; EC 7.1.1.9]
- RA302_17225: cytochrome c oxidase subunit II [K02275; EC 7.1.1.9]
- nagB (RA302_04605): glucosamine-6-phosphate deaminase [K02564; EC 3.5.99.6]
- nagB (RA302_05980): glucosamine-6-phosphate deaminase [K02564; EC 3.5.99.6]
- nagB (RA302_19150): glucosamine-6-phosphate deaminase [K02564; EC 3.5.99.6]
- RA302_00170: penicillin-binding protein 2 [K05364]
- zomB (RA302_01155): arabinofuranosyltransferase [K13687; EC 2.4.2.-]
- RA302_18585: ferredoxin reductase [K22770]
- RA302_17220: cytochrome c oxidase subunit 4 [K27109; EC 7.1.1.9]

[Modules complete in this genome]
- Valine/isoleucine biosynthesis, pyruvate => valine / 2-oxobutanoate => isoleucine (M00019)
- Serine biosynthesis, glycerate-3P => serine (M00020)
- Cysteine biosynthesis, serine => cysteine (M00021)
- Shikimate pathway, phosphoenolpyruvate + erythrose-4P => chorismate (M00022)
- Histidine biosynthesis, PRPP => histidine (M00026)
- Ornithine biosynthesis, glutamate => ornithine (M00028)
- Methionine degradation (M00035)
- De novo purine biosynthesis, PRPP + glutamine => IMP (M00048)
- Adenine ribonucleotide biosynthesis, IMP => ADP,ATP (M00049)
- Guanine ribonucleotide biosynthesis, IMP => GDP,GTP (M00050)
- Ectoine biosynthesis, aspartate => ectoine (M00033)
- beta-Oxidation, acyl-CoA synthesis (M00086)
- Histidine degradation, histidine => N-formiminoglutamate => glutamate (M00045)
- Citrate cycle, first carbon oxidation, oxaloacetate => 2-oxoglutarate (M00010)
- Citrate cycle, second carbon oxidation, 2-oxoglutarate => oxaloacetate (M00011)
- Glyoxylate cycle (M00012)
- Glycolysis, core module involving three-carbon compounds (M00002)
- Gluconeogenesis, oxaloacetate => fructose-6P (M00003)
- Pentose phosphate pathway, oxidative phase, glucose-6P => ribulose-5P (M00006)
- Glycolysis (Embden-Meyerhof pathway), glucose => pyruvate (M00001)
- Pentose phosphate pathway, non-oxidative phase, fructose-6P => ribose-5P (M00007)
- Proline biosynthesis, glutamate => proline (M00015)
- Lysine biosynthesis, succinyl-DAP pathway, aspartate => lysine (M00016)
- Coenzyme A biosynthesis, pantothenate => CoA (M00120)
- Cobalamin biosynthesis, cobyrinate a,c-diamide => cobalamin (M00122)
- Biotin biosynthesis, pimeloyl-ACP/CoA => biotin (M00123)
- Propanoyl-CoA metabolism, propanoyl-CoA => succinyl-CoA (M00741)
- Assimilatory sulfate reduction, sulfate => H2S (M00176)
- Cytochrome c oxidase, prokaryotes (M00155)
- UDP-Glc biosynthesis, Glc => UDP-Glc (M00549)
- Glycine cleavage system (M00621)
- Galactose degradation, Leloir pathway, galactose => alpha-D-glucose-1P (M00632)
- UDP-Gal biosynthesis, Gal => UDP-Gal (M00554)
- Catechol ortho-cleavage, catechol => 3-oxoadipate (M00568)
- Isoleucine biosynthesis, threonine => 2-oxobutanoate => isoleucine (M00570)
- F-type ATPase, prokaryotes and chloroplasts (M00157)
- Phosphate acetyltransferase-acetate kinase pathway, acetyl-CoA => acetate (M00579)
- Leucine biosynthesis, 2-oxoisovalerate => 2-oxoisocaproate (M00432)
- beta-Oxidation (M00087)
- dTDP-L-Rha biosynthesis, Glc-1P => dTDP-L-Rha (M00793)
- Glycogen biosynthesis, glucose-1P => glycogen/starch (M00854)
- Lipoic acid biosynthesis, plants and bacteria, octanoyl-ACP => dihydrolipoyl-E2/H (M00881)
- Pyrimidine deoxyribonucleotide biosynthesis, UDP => dTTP (M00938)
- UDP-GlcNAc biosynthesis, prokaryotes, Fru-6P => UDP-GlcNAc (M00909)
- Pyridoxal phosphate biosynthesis, R5P + glyceraldehyde-3P + glutamine => pyridoxal-P (M00916)
- Thiamine salvage pathway, HMP/HET => TMP (M00899)
- UDP-MurNAc biosynthesis, Fru-6P => UDP-MurNAc (M00995)
- Mycolic acid biosynthesis, meromycolic acid + alpha-carboxyacyl-CoA + trehalose => TMM => TDM/mAGP/GMM (M00887)
- Meromycolic acid biosynthesis, initiation and elongation FAS II (KasA) (M00885)
- Methylcitrate cycle (M00982)
- GDP-Man biosynthesis, Fru-6P => GDP-Man (M01000)
